# Metabolic pathways - Terriglobus roseus (part 4 of 7)
KEGG pathway trs01100
Organism: Terriglobus roseus (Prokaryotes > Bacteria > Acidobacteriota > Terriglobus)
The steps and any description are KEGG's general ones. This genome's genes are matched to them by orthology.

Menaquinone biosynthesis, futalosine pathway (module M00930, partly present):
Step 1: Chorismate <=> 3-[(1-Carboxyvinyl)oxy]benzoate. Chorismate <=> 3-[(1-Carboxyvinyl)oxy]benzoate + H2O (R10666, EC 4.2.1.151). Catalysed by chorismate dehydratase: Terro_0961.
Step 2: 3-[(1-Carboxyvinyl)oxy]benzoate <=> 6-Amino-6-deoxyfutalosine. S-Adenosyl-L-methionine + 3-[(1-Carboxyvinyl)oxy]benzoate + H2O <=> 6-Amino-6-deoxyfutalosine + L-Methionine + HCO3- (R10667, EC 2.5.1.120). Catalysed by aminodeoxyfutalosine synthase: Terro_1502.
Step 3: 6-Amino-6-deoxyfutalosine <=> Futalosine. 6-Amino-6-deoxyfutalosine + H2O <=> Futalosine + Ammonia (R10695, EC 3.5.4.40). Catalysed by aminodeoxyfutalosine deaminase: Terro_0789.
Step 4: Futalosine <=> Dehypoxanthine futalosine. Reaction R08587. No gene is listed for this step.
Step 5: Dehypoxanthine futalosine <=> Cyclic dehypoxanthine futalosine. Dehypoxanthine futalosine + S-Adenosyl-L-methionine <=> Cyclic dehypoxanthine futalosine + 5'-Deoxyadenosine + L-Methionine (R08588, EC 1.21.98.1). Catalysed by cyclic dehypoxanthinyl futalosine synthase: Terro_1049.
Step 6: Cyclic dehypoxanthine futalosine <=> 1,4-Dihydroxy-6-naphthoate. Cyclic dehypoxanthine futalosine <=> 1,4-Dihydroxy-6-naphthoate + Glycerone (R08589, EC 4.1.99.29). Catalysed by 5,8-dihydroxy-2-naphthoate synthase: Terro_1521.

CDP-Tyv biosynthesis, Glc-1P => CDP-Par => CDP-Tyv (module M01029, partly present):
Step 1: D-Glucose 1-phosphate <=> CDP-glucose. CTP + D-Glucose 1-phosphate <=> Diphosphate + CDP-glucose (R00956, EC 2.7.7.33). Catalysed by glucose-1-phosphate cytidylyltransferase: Terro_1626.
Step 2: CDP-glucose <=> CDP-4-dehydro-6-deoxy-D-glucose. CDP-glucose <=> CDP-4-dehydro-6-deoxy-D-glucose + H2O (R02426, EC 4.2.1.45). Catalysed by CDP-glucose 4,6-dehydratase: Terro_1625.
Step 3: CDP-4-dehydro-6-deoxy-D-glucose <=> CDP-4-dehydro-3,6-dideoxy-D-glucose. CDP-4-dehydro-3,6-dideoxy-D-glucose + NAD+ + H2O <=> CDP-4-dehydro-6-deoxy-D-glucose + NADH + H+ (R03391, EC 1.17.1.1). Catalysed by CDP-4-dehydro-6-deoxyglucose reductase, E1: Terro_1627. Alternatively: CDP-4-dehydro-3,6-dideoxy-D-glucose + NADP+ + H2O <=> CDP-4-dehydro-6-deoxy-D-glucose + NADPH + H+ (R03392, EC 1.17.1.1). Catalysed by CDP-4-dehydro-6-deoxyglucose reductase, E1: Terro_1627.
Step 4: CDP-4-dehydro-3,6-dideoxy-D-glucose <=> CDP-3,6-dideoxy-D-glucose. Reaction R04265. No gene is listed for this step.
Step 5: CDP-3,6-dideoxy-D-glucose <=> CDP-3,6-dideoxy-D-mannose (R04266, EC 5.1.3.10). Catalysed by CDP-paratose 2-epimerase: Terro_1884.

Methylcitrate cycle (module M00982, partly present):
Step 1: Oxaloacetate + Propanoyl-CoA <=> 2-Methylcitrate. 2-Methylcitrate + CoA <=> Propanoyl-CoA + Oxaloacetate + H2O (R00931, EC 2.3.3.5). Catalysed by 2-methylcitrate synthase: Terro_3552.
Step 2: 2-Methylcitrate <=> 2-Methyl-trans-aconitate. Reaction R11263. No gene is listed for this step.
Step 3: 2-Methyl-trans-aconitate <=> (Z)-But-2-ene-1,2,3-tricarboxylate. Reaction R11264. No gene is listed for this step.
Step 4: (Z)-But-2-ene-1,2,3-tricarboxylate <=> (2S,3R)-3-Hydroxybutane-1,2,3-tricarboxylate. (2S,3R)-3-Hydroxybutane-1,2,3-tricarboxylate <=> (Z)-But-2-ene-1,2,3-tricarboxylate + H2O (R04425, EC 4.2.1.99). Catalysed by aconitate hydratase A / 2-methylisocitrate dehydratase: Terro_4094.
Step 5: (2S,3R)-3-Hydroxybutane-1,2,3-tricarboxylate <=> Succinate. Reaction R00409. No gene is listed for this step.
Step 6: Succinate <=> Fumarate. Reaction R02164 (Terro_1073, Terro_1072, Terro_1074), as in step 8 of module M00009.
Step 7: Fumarate <=> (S)-Malate. Reaction R01082 (Terro_2728), as in step 9 of module M00009.
Step 8: (S)-Malate <=> Oxaloacetate. Reaction R00361 (Terro_2280, Terro_2644), as in step 10 of module M00009.

Ascorbate biosynthesis, animals, glucose-1P => ascorbate (module M00129, partly present):
Step 1: D-Glucose 1-phosphate <=> UDP-glucose. Reaction R00289 (Terro_3932), as in step 3 of module M00549.
Step 2: UDP-glucose <=> UDP-glucuronate. UDP-glucose + H2O + 2 NAD+ <=> UDP-glucuronate + 2 NADH + 2 H+ (R00286, EC 1.1.1.22). Catalysed by UDPglucose 6-dehydrogenase: Terro_1457, Terro_1676.
Step 3: UDP-glucuronate <=> beta-D-Glucuronoside. Reaction R01383. No gene is listed for this step.
Step 4: beta-D-Glucuronoside <=> D-Glucuronate. H2O + beta-D-Glucuronoside <=> D-Glucuronate + Alcohol (R01478, EC 3.2.1.31). Catalysed by beta-glucuronidase: Terro_3905.
Step 5: D-Glucuronate <=> L-Gulonate. Reaction R01481. No gene is listed for this step.
Step 6: L-Gulonate <=> L-Gulono-1,4-lactone. L-Gulono-1,4-lactone + H2O <=> L-Gulonate (R02933, EC 3.1.1.17). Catalysed by gluconolactonase: Terro_1768.
Step 7: L-Gulono-1,4-lactone => Ascorbate. Reaction R03184 then R00647 or R10053. No gene is listed for this step.

Glucuronate degradation, glucuronate => pyruvate + glyceraldehyde-3P (module M00061, partly present):
Step 1: D-Glucuronate <=> D-Fructuronate (R01482, EC 5.3.1.12). Catalysed by glucuronate isomerase: Terro_4315.
Step 2: D-Fructuronate <=> D-Mannonate. Reaction R02454. No gene is listed for this step.
Step 3: D-Mannonate <=> 2-Dehydro-3-deoxy-D-gluconate. D-Mannonate <=> 2-Dehydro-3-deoxy-D-gluconate + H2O (R05606, EC 4.2.1.8). Catalysed by mannonate dehydratase: Terro_4229.
Step 4: 2-Dehydro-3-deoxy-D-gluconate <=> 2-Dehydro-3-deoxy-6-phospho-D-gluconate. ATP + 2-Dehydro-3-deoxy-D-gluconate <=> ADP + 2-Dehydro-3-deoxy-6-phospho-D-gluconate (R01541, EC 2.7.1.45). Catalysed by 2-dehydro-3-deoxygluconokinase: Terro_4259.
Step 5: 2-Dehydro-3-deoxy-6-phospho-D-gluconate <=> Pyruvate + D-Glyceraldehyde 3-phosphate. 2-Dehydro-3-deoxy-6-phospho-D-gluconate <=> D-Glyceraldehyde 3-phosphate + Pyruvate (R05605, EC 4.1.2.14). Catalysed by 2-dehydro-3-deoxyphosphogluconate aldolase / (4S)-4-hydroxy-2-oxoglutarate aldolase: Terro_4258.

NAD biosynthesis, aspartate => quinolinate => NAD (module M00115, partly present):
Step 1: L-Aspartate <=> Iminoaspartate. Reaction R00481 or R07410 or R07407. No gene is listed for this step.
Step 2: Iminoaspartate <=> Quinolinate. Quinolinate + 2 H2O + Orthophosphate <=> Iminoaspartate + Glycerone phosphate (R04292, EC 2.5.1.72). Catalysed by quinolinate synthase: Terro_1519.
Step 3: Quinolinate <=> Nicotinate D-ribonucleotide. Nicotinate D-ribonucleotide + Diphosphate + CO2 <=> Quinolinate + 5-Phospho-alpha-D-ribose 1-diphosphate (R03348, EC 2.4.2.19). Catalysed by nicotinate-nucleotide pyrophosphorylase (carboxylating): Terro_1016, Terro_1520.
Step 4: Nicotinate D-ribonucleotide <=> Deamino-NAD+. ATP + Nicotinate D-ribonucleotide <=> Diphosphate + Deamino-NAD+ (R03005, EC 2.7.7.18). Catalysed by nicotinate-nucleotide adenylyltransferase: Terro_0178.
Step 5: Deamino-NAD+ <=> NAD+. ATP + Deamino-NAD+ + L-Glutamine + H2O <=> AMP + Diphosphate + NAD+ + L-Glutamate (R00257, EC 6.3.5.1). Catalysed by NAD+ synthase (glutamine-hydrolysing): Terro_1515.

Pantothenate biosynthesis, valine/L-aspartate => pantothenate (module M00119, partly present):
Step 1: L-Valine <=> 3-Methyl-2-oxobutanoic acid. Reaction R01214 (Terro_0821), as in step 5 of module M00019.
Step 2: 3-Methyl-2-oxobutanoic acid <=> 2-Dehydropantoate. 5,10-Methylenetetrahydrofolate + 3-Methyl-2-oxobutanoic acid + H2O <=> Tetrahydrofolate + 2-Dehydropantoate (R01226, EC 2.1.2.11). Catalysed by 3-methyl-2-oxobutanoate hydroxymethyltransferase: Terro_2878.
Step 3: 2-Dehydropantoate <=> (R)-Pantoate. (R)-Pantoate + NADP+ <=> 2-Dehydropantoate + NADPH + H+ (R02472, EC 1.1.1.169). Catalysed by 2-dehydropantoate 2-reductase: Terro_0924.
Step 4: New starting compound: L-Aspartate <=> beta-Alanine. Reaction R00489. No gene is listed for this step.
Step 5: (R)-Pantoate + beta-Alanine <=> Pantothenate. ATP + (R)-Pantoate + beta-Alanine <=> AMP + Diphosphate + Pantothenate (R02473, EC 6.3.2.1). Catalysed by pantoate--beta-alanine ligase: Terro_2877.

Molybdenum cofactor biosynthesis, GTP => molybdenum cofactor (module M00880, partly present):
Step 1: GTP <=> (8S)-3',8-Cyclo-7,8-dihydroguanosine 5'-triphosphate. GTP + S-Adenosyl-L-methionine + Reduced acceptor <=> (8S)-3',8-Cyclo-7,8-dihydroguanosine 5'-triphosphate + 5'-Deoxyadenosine + L-Methionine + Acceptor (R09394, EC 4.1.99.22). Catalysed by GTP 3',8-cyclase: Terro_3357.
Step 2: (8S)-3',8-Cyclo-7,8-dihydroguanosine 5'-triphosphate <=> Precursor Z. (8S)-3',8-Cyclo-7,8-dihydroguanosine 5'-triphosphate + H2O <=> Precursor Z + Diphosphate (R11372, EC 4.6.1.17). Catalysed by cyclic pyranopterin monophosphate synthase: Terro_0358.
Step 3: Precursor Z <=> Molybdopterin. Reaction R09395. No gene is listed for this step.
Step 4: Molybdopterin <=> Adenylated molybdopterin. ATP + Molybdopterin <=> Diphosphate + Adenylated molybdopterin (R09726, EC 2.7.7.75). Catalysed by molybdopterin adenylyltransferase: Terro_4070.
Step 5: Adenylated molybdopterin <=> Molybdoenzyme molybdenum cofactor. Adenylated molybdopterin + Molybdate <=> Molybdoenzyme molybdenum cofactor + AMP + H2O (R09735, EC 2.10.1.1). Catalysed by molybdopterin molybdotransferase: Terro_0361.

Adenine ribonucleotide degradation, AMP => Urate (module M00958, partly present):
Step 1: AMP <=> IMP. Reaction R00181. No gene is listed for this step.
Step 2: IMP <=> Inosine. Reaction R01126. No gene is listed for this step.
Step 3: From the substrate of step 1: AMP <=> Adenosine. Reaction R00183. No gene is listed for this step.
Step 4: Adenosine <=> Inosine. Adenosine + H2O <=> Inosine + Ammonia (R01560, EC 3.5.4.4). Catalysed by adenosine deaminase: Terro_3910; purine-nucleoside/S-methyl-5'-thioadenosine phosphorylase / adenosine deaminase: Terro_1058.
Step 5: Inosine <=> Hypoxanthine. Inosine + Orthophosphate <=> Hypoxanthine + alpha-D-Ribose 1-phosphate (R01863, EC 2.4.2.1). Catalysed by purine-nucleoside phosphorylase: Terro_3828; purine-nucleoside/S-methyl-5'-thioadenosine phosphorylase / adenosine deaminase: Terro_1058.
Step 6: Hypoxanthine <=> Xanthine. Hypoxanthine + NAD+ + H2O <=> Xanthine + NADH + H+ (R01768, EC 1.17.1.4). Catalysed by xanthine dehydrogenase YagR molybdenum-binding subunit: Terro_0814, Terro_1959, Terro_2176, Terro_2325; xanthine dehydrogenase YagS FAD-binding subunit: Terro_1958, Terro_2175, Terro_2324, Terro_2539; xanthine dehydrogenase YagT iron-sulfur-binding subunit: Terro_1957, Terro_2174, Terro_2323, Terro_2538.
Step 7: Xanthine <=> Urate. Reaction R02103 (Terro_0814, Terro_1959, Terro_2176, Terro_2325, Terro_1958, Terro_2175, Terro_2324, Terro_2539, Terro_1957, Terro_2174, Terro_2323, Terro_2538), as in step 1 of module M00546.

Phenylalanine biosynthesis, chorismate => phenylpyruvate => phenylalanine (module M00024, partly present):
Step 1: Chorismate <=> Prephenate (R01715, EC 5.4.99.5). Catalysed by chorismate mutase: Terro_0644.
Step 2: Prephenate <=> Phenylpyruvate. Prephenate <=> Phenylpyruvate + H2O + CO2 (R01373, EC 4.2.1.51). Catalysed by prephenate dehydratase: Terro_3232.
Step 3: Phenylpyruvate <=> L-Phenylalanine. L-Phenylalanine + 2-Oxoglutarate <=> Phenylpyruvate + L-Glutamate (R00694, EC 2.6.1.1, 2.6.1.9). Catalysed by aspartate aminotransferase: Terro_3792; histidinol-phosphate aminotransferase: Terro_2077, Terro_2443, Terro_3622.

Tyrosine biosynthesis, chorismate => HPP => tyrosine (module M00025, partly present):
Step 1: Chorismate <=> Prephenate. Reaction R01715 (Terro_0644), as in step 1 of module M00024.
Step 2: Prephenate <=> 3-(4-Hydroxyphenyl)pyruvate. Prephenate + NAD+ <=> 3-(4-Hydroxyphenyl)pyruvate + CO2 + NADH + H+ (R01728, EC 1.3.1.12). Catalysed by prephenate dehydrogenase: Terro_0647.
Step 3: 3-(4-Hydroxyphenyl)pyruvate <=> L-Tyrosine. L-Tyrosine + 2-Oxoglutarate <=> 3-(4-Hydroxyphenyl)pyruvate + L-Glutamate (R00734, EC 2.6.1.1, 2.6.1.9). Catalysed by aspartate aminotransferase: Terro_3792; histidinol-phosphate aminotransferase: Terro_2077, Terro_2443, Terro_3622.

C10-C20 isoprenoid biosynthesis, bacteria (module M00364, partly present):
Step 1: Dimethylallyl diphosphate + Isopentenyl diphosphate <=> Geranyl diphosphate. Dimethylallyl diphosphate + Isopentenyl diphosphate <=> Diphosphate + Geranyl diphosphate (R01658, EC 2.5.1.1). Catalysed by farnesyl diphosphate synthase: Terro_0269; geranylgeranyl diphosphate synthase, type II: Terro_3538.
Step 2: Geranyl diphosphate + Isopentenyl diphosphate <=> trans,trans-Farnesyl diphosphate. Geranyl diphosphate + Isopentenyl diphosphate <=> Diphosphate + trans,trans-Farnesyl diphosphate (R02003, EC 2.5.1.10). Catalysed by farnesyl diphosphate synthase: Terro_0269; geranylgeranyl diphosphate synthase, type II: Terro_3538.
Step 3: trans,trans-Farnesyl diphosphate + Isopentenyl diphosphate <=> Geranylgeranyl diphosphate. trans,trans-Farnesyl diphosphate + Isopentenyl diphosphate <=> Diphosphate + Geranylgeranyl diphosphate (R02061, EC 2.5.1.29). Catalysed by geranylgeranyl diphosphate synthase, type II: Terro_3538.

C1-unit interconversion, prokaryotes (module M00140, partly present):
Step 1: Tetrahydrofolate <=> 5,10-Methylenetetrahydrofolate. 5,10-Methylenetetrahydrofolate + Glycine + H2O <=> Tetrahydrofolate + L-Serine (R00945, EC 2.1.2.1). Catalysed by glycine hydroxymethyltransferase: Terro_0231.
Step 2: 5,10-Methylenetetrahydrofolate <=> 5,10-Methenyltetrahydrofolate. 5,10-Methylenetetrahydrofolate + NADP+ <=> 5,10-Methenyltetrahydrofolate + NADPH (R01220, EC 1.5.1.5). Catalysed by methylenetetrahydrofolate dehydrogenase (NADP+) / methenyltetrahydrofolate cyclohydrolase: Terro_0985.
Step 3: 5,10-Methenyltetrahydrofolate <=> 10-Formyltetrahydrofolate. 5,10-Methenyltetrahydrofolate + H2O <=> 10-Formyltetrahydrofolate + H+ (R01655, EC 3.5.4.9). Catalysed by methylenetetrahydrofolate dehydrogenase (NADP+) / methenyltetrahydrofolate cyclohydrolase: Terro_0985.
Step 4: 10-Formyltetrahydrofolate <=> Tetrahydrofolate. Reaction R00943. No gene is listed for this step.

Isoleucine biosynthesis, pyruvate => 2-oxobutanoate (module M00535, partly present):
Step 1: Pyruvate <=> (R)-2-Methylmalate. Reaction R07399. No gene is listed for this step.
Step 2: (R)-2-Methylmalate <=> 2-Methylmaleate. (R)-2-Methylmalate <=> 2-Methylmaleate + H2O (R03896, EC 4.2.1.35). Catalysed by 3-isopropylmalate/(R)-2-methylmalate dehydratase large subunit: Terro_3477; 3-isopropylmalate/(R)-2-methylmalate dehydratase small subunit: Terro_3478.
Step 3: 2-Methylmaleate <=> D-erythro-3-Methylmalate. 2-Methylmaleate + H2O <=> D-erythro-3-Methylmalate (R03898, EC 4.2.1.35). Catalysed by 3-isopropylmalate/(R)-2-methylmalate dehydratase large subunit: Terro_3477; 3-isopropylmalate/(R)-2-methylmalate dehydratase small subunit: Terro_3478.
Step 4: D-erythro-3-Methylmalate <=> 2-Oxobutanoate. 2-Oxobutanoate + CO2 + NADH + H+ <=> D-erythro-3-Methylmalate + NAD+ (R00994, EC 1.1.1.85). Catalysed by 3-isopropylmalate dehydrogenase: Terro_3475.

Proline metabolism (module M00972, partly present):
Step 1: L-Ornithine <=> L-Glutamate 5-semialdehyde. Reaction R00667. No gene is listed for this step.
Step 2: L-Glutamate 5-semialdehyde <=> (S)-1-Pyrroline-5-carboxylate. L-Glutamate 5-semialdehyde <=> (S)-1-Pyrroline-5-carboxylate + H2O (R03314). Non-enzymatic.
Step 3: (S)-1-Pyrroline-5-carboxylate <=> L-Proline. L-Proline + NAD+ <=> (S)-1-Pyrroline-5-carboxylate + NADH + H+ (R01248, EC 1.5.1.2). Catalysed by pyrroline-5-carboxylate reductase: Terro_1388. Alternatively: L-Proline + NADP+ <=> (S)-1-Pyrroline-5-carboxylate + NADPH + H+ (R01251, EC 1.5.1.2). Catalysed by pyrroline-5-carboxylate reductase: Terro_1388.
Step 4: L-Proline <=> (S)-1-Pyrroline-5-carboxylate. Reaction R01253 (Terro_0937), as in step 1 of module M00970.

Guanine ribonucleotide degradation, GMP => Urate (module M00959, partly present):
Step 1: GMP <=> Guanosine. Reaction R01227. No gene is listed for this step.
Step 2: Guanosine <=> Guanine. Guanosine + Orthophosphate <=> Guanine + alpha-D-Ribose 1-phosphate (R02147, EC 2.4.2.1). Catalysed by purine-nucleoside phosphorylase: Terro_3828; purine-nucleoside/S-methyl-5'-thioadenosine phosphorylase / adenosine deaminase: Terro_1058.
Step 3: Guanine <=> Xanthine. Guanine + H2O <=> Xanthine + Ammonia (R01676, EC 3.5.4.3). Catalysed by guanine deaminase: Terro_0868.
Step 4: Xanthine <=> Urate. Reaction R02103 (Terro_0814, Terro_1959, Terro_2176, Terro_2325, Terro_1958, Terro_2175, Terro_2324, Terro_2539, Terro_1957, Terro_2174, Terro_2323, Terro_2538), as in step 1 of module M00546.

Thiamine salvage pathway, HMP/HET => TMP (module M00899, partly present):
Step 1: 5-(2-Hydroxyethyl)-4-methylthiazole <=> 4-Methyl-5-(2-phosphooxyethyl)thiazole. Reaction R04448. No gene is listed for this step.
Step 2: New starting compound: 4-Amino-5-hydroxymethyl-2-methylpyrimidine <=> 4-Amino-2-methyl-5-(phosphooxymethyl)pyrimidine. ATP + 4-Amino-5-hydroxymethyl-2-methylpyrimidine <=> ADP + 4-Amino-2-methyl-5-(phosphooxymethyl)pyrimidine (R03471, EC 2.7.1.49). Catalysed by hydroxymethylpyrimidine/phosphomethylpyrimidine kinase: Terro_1941.
Step 3: 4-Amino-2-methyl-5-(phosphooxymethyl)pyrimidine <=> 4-Amino-5-hydroxymethyl-2-methylpyrimidine diphosphate. Reaction R04509 (Terro_1941), as in step 7 of module M00895.
Step 4: 4-Amino-5-hydroxymethyl-2-methylpyrimidine diphosphate + 4-Methyl-5-(2-phosphooxyethyl)thiazole <=> Thiamin monophosphate. 4-Amino-5-hydroxymethyl-2-methylpyrimidine diphosphate + 4-Methyl-5-(2-phosphooxyethyl)thiazole <=> Diphosphate + Thiamin monophosphate (R03223, EC 2.5.1.3). Catalysed by thiamine-phosphate pyrophosphorylase: Terro_1742.

UDP-GalNAcA biosynthesis, UDP-GlcNAc => UDP-GalNAcA (module M01036, partly present):
Step 1: UDP-N-acetyl-alpha-D-glucosamine <=> UDP-N-acetyl-2-amino-2-deoxy-D-glucuronate. UDP-N-acetyl-alpha-D-glucosamine + 2 NAD+ + H2O <=> UDP-N-acetyl-2-amino-2-deoxy-D-glucuronate + 2 NADH + 2 H+ (R00421, EC 1.1.1.136). Catalysed by UDP-N-acetyl-D-glucosamine dehydrogenase: Terro_1262, Terro_4195.
Step 2: UDP-N-acetyl-2-amino-2-deoxy-D-glucuronate <=> UDP-N-acetyl-D-galactosaminuronic acid (R08706, EC 5.1.3.45). Catalysed by UDP-N-acetylglucosamine/UDP-N-acetyl-alpha-D-glucosaminouronate 4-epimerase: Terro_1237.
Step 3: From the substrate of step 1: UDP-N-acetyl-alpha-D-glucosamine <=> UDP-N-acetyl-D-galactosamine (R00418, EC 5.1.3.7). Catalysed by UDP-N-acetylglucosamine/UDP-N-acetyl-alpha-D-glucosaminouronate 4-epimerase: Terro_1237.
Step 4: UDP-N-acetyl-D-galactosamine <=> UDP-N-acetyl-D-galactosaminuronic acid. Reaction R06894. No gene is listed for this step.

GDP-D-Rha4N biosynthesis, Fru-6P => GDP-D-Rha4N (module M01006, partly present):
Step 1: D-Fructose 6-phosphate <=> D-Mannose 6-phosphate. D-Mannose 6-phosphate <=> D-Fructose 6-phosphate (R00772, EC 5.3.1.8). Catalysed by mannose-6-phosphate isomerase: Terro_4307.
Step 2: D-Mannose 6-phosphate <=> D-Mannose 1-phosphate. Reaction R01818. No gene is listed for this step.
Step 3: D-Mannose 1-phosphate <=> GDP-mannose. GTP + D-Mannose 1-phosphate <=> Diphosphate + GDP-mannose (R00885, EC 2.7.7.13). Catalysed by mannose-1-phosphate guanylyltransferase: Terro_3791.
Step 4: GDP-mannose <=> GDP-4-dehydro-6-deoxy-D-mannose. Reaction R00888 (Terro_3208), as in step 1 of module M01016.
Step 5: GDP-4-dehydro-6-deoxy-D-mannose <=> GDP-4-amino-4,6-dideoxy-alpha-D-mannose. Reaction R10460. No gene is listed for this step.

Serine biosynthesis, glycerate-3P => serine (module M00020, partly present):
Step 1: 3-Phospho-D-glycerate <=> 3-Phosphonooxypyruvate. 3-Phospho-D-glycerate + NAD+ <=> 3-Phosphonooxypyruvate + NADH + H+ (R01513, EC 1.1.1.95). Catalysed by D-3-phosphoglycerate dehydrogenase / 2-oxoglutarate reductase: Terro_3943.
Step 2: 3-Phosphonooxypyruvate <=> O-Phospho-L-serine. O-Phospho-L-serine + 2-Oxoglutarate <=> 3-Phosphonooxypyruvate + L-Glutamate (R04173, EC 2.6.1.52). Catalysed by phosphoserine aminotransferase: Terro_0386.
Step 3: O-Phospho-L-serine <=> L-Serine. Reaction R00582. No gene is listed for this step.

Methionine degradation (module M00035, partly present):
Step 1: L-Methionine <=> S-Adenosyl-L-methionine. Orthophosphate + Diphosphate + S-Adenosyl-L-methionine <=> ATP + L-Methionine + H2O (R00177, EC 2.5.1.6). Catalysed by S-adenosylmethionine synthetase: Terro_3617.
Step 2: S-Adenosyl-L-methionine <=> S-Adenosyl-L-homocysteine. Reaction R04858. No gene is listed for this step.
Step 3: S-Adenosyl-L-homocysteine <=> L-Homocysteine. S-Adenosyl-L-homocysteine + H2O <=> Adenosine + L-Homocysteine (R00192, EC 3.13.2.1). Catalysed by adenosylhomocysteinase: Terro_3613.
Step 4: L-Serine + L-Homocysteine <=> L-Cystathionine. Reaction R01290. No gene is listed for this step.

Glycogen degradation, glycogen => glucose-6P (module M00855, partly present):
Step 1: Starch <=> D-Glucose 1-phosphate. Starch + Orthophosphate <=> Amylose + D-Glucose 1-phosphate (R02111, EC 2.4.1.1). Catalysed by glycogen phosphorylase: Terro_0308; 4-alpha-glucanotransferase: Terro_1695.
Step 2: D-Glucose 1-phosphate <=> D-Glucose 6-phosphate (R08639, EC 5.4.2.2). Catalysed by phosphoglucomutase: Terro_0712.

GDP-DDmanHep biosynthesis, sedoheptulose-7P => GDP-DDmanHep (module M01028, partly present):
Step 1: Sedoheptulose 7-phosphate <=> D-glycero-alpha-D-manno-Heptose 7-phosphate (R09769, EC 5.3.1.28). Catalysed by D-sedoheptulose 7-phosphate isomerase: Terro_1380.
Step 2: D-glycero-alpha-D-manno-Heptose 7-phosphate <=> D-glycero-alpha-D-manno-Heptose 1,7-bisphosphate. Reaction R09770. No gene is listed for this step.
Step 3: D-glycero-alpha-D-manno-Heptose 1,7-bisphosphate <=> D-glycero-alpha-D-manno-Heptose 1-phosphate. D-glycero-alpha-D-manno-Heptose 1,7-bisphosphate + H2O <=> D-glycero-alpha-D-manno-Heptose 1-phosphate + Orthophosphate (R09771, EC 3.1.3.83). Catalysed by D-glycero-D-manno-heptose 1,7-bisphosphate phosphatase: Terro_0683.
Step 4: D-glycero-alpha-D-manno-Heptose 1-phosphate <=> GDP-D-glycero-alpha-D-manno-heptose. Reaction R09772. No gene is listed for this step.

Further reactions:
* 3-Oxopropanoate <=> 3-Hydroxypropanoate. 3-Hydroxypropanoate + NADP+ <=> 3-Oxopropanoate + NADPH + H+ (R09289, EC 1.1.1.-). Catalysed by 3-hydroxy acid dehydrogenase / malonic semialdehyde reductase: Terro_0944.
* Catechol <=> 2-Hydroxymuconate semialdehyde. Catechol + Oxygen <=> 2-Hydroxymuconate semialdehyde (R00816, EC 1.13.11.2). Catalysed by catechol 2,3-dioxygenase: Terro_2111, Terro_2475.
* 2-Hydroxymuconate <=> gamma-Oxalocrotonate (R03966, EC 5.3.2.6). Catalysed by 4-oxalocrotonate tautomerase: Terro_0198.
* 4-Methylcatechol <=> 2-Hydroxy-5-methyl-cis,cis-muconic semialdehyde. 4-Methylcatechol + Oxygen <=> 2-Hydroxy-5-methyl-cis,cis-muconic semialdehyde (R05295, EC 1.13.11.2). Catalysed by catechol 2,3-dioxygenase: Terro_2111, Terro_2475.
* 2-Hydroxy-5-methyl-cis,cis-muconate <=> 2-Oxo-5-methyl-cis-muconate (R05389, EC 5.3.2.6). Catalysed by 4-oxalocrotonate tautomerase: Terro_0198.
* Dolichyl phosphate <=> Dolichyl beta-D-glucosyl phosphate. UDP-glucose + Dolichyl phosphate <=> UDP + Dolichyl beta-D-glucosyl phosphate (R01005, EC 2.4.1.117). Catalysed by dolichyl-phosphate beta-glucosyltransferase: Terro_1485.
* Phosphoenolpyruvate <=> Oxaloacetate. Orthophosphate + Oxaloacetate <=> H2O + Phosphoenolpyruvate + CO2 (R00345, EC 4.1.1.31). Catalysed by phosphoenolpyruvate carboxylase: Terro_0462.
* 2-Oxoglutarate <=> L-Glutamate. L-Glutamate + NADP+ + H2O <=> 2-Oxoglutarate + Ammonia + NADPH + H+ (R00248, EC 1.4.1.3). Catalysed by glutamate dehydrogenase (NAD(P)+): Terro_2787.
* 6-(Hydroxymethyl)-7,8-dihydropterin <=> 6-Hydroxymethyl-7,8-dihydropterin diphosphate. ATP + 6-(Hydroxymethyl)-7,8-dihydropterin <=> AMP + 6-Hydroxymethyl-7,8-dihydropterin diphosphate (R03503, EC 2.7.6.3). Catalysed by 2-amino-4-hydroxy-6-hydroxymethyldihydropteridine diphosphokinase: Terro_0038.
* 6-(Hydroxymethyl)-7,8-dihydropterin <=> Dihydropteroate. 6-(Hydroxymethyl)-7,8-dihydropterin + 4-Aminobenzoate <=> Dihydropteroate + H2O (R03066, EC 2.5.1.15). Catalysed by dihydropteroate synthase: Terro_0576.
* 6-Hydroxymethyl-7,8-dihydropterin diphosphate <=> Dihydropteroate. 6-Hydroxymethyl-7,8-dihydropterin diphosphate + 4-Aminobenzoate <=> Diphosphate + Dihydropteroate (R03067, EC 2.5.1.15). Catalysed by dihydropteroate synthase: Terro_0576.
* Dihydropteroate <=> Dihydrofolate. ATP + Dihydropteroate + L-Glutamate <=> ADP + Orthophosphate + Dihydrofolate (R02237, EC 6.3.2.12, 6.3.2.17). Catalysed by dihydrofolate synthase / folylpolyglutamate synthase: Terro_4372.
* 5'-Methylthioadenosine <=> 5-Methylthio-D-ribose. 5'-Methylthioadenosine + H2O <=> Adenine + 5-Methylthio-D-ribose (R01401, EC 3.2.2.9). Catalysed by adenosylhomocysteine nucleosidase: Terro_1972, Terro_2338.
* 5'-Methylthioadenosine <=> S-Methyl-5-thio-D-ribose 1-phosphate. 5'-Methylthioadenosine + Orthophosphate <=> Adenine + S-Methyl-5-thio-D-ribose 1-phosphate (R01402, EC 2.4.2.28). Catalysed by 5'-methylthioadenosine phosphorylase: Terro_3777; purine-nucleoside/S-methyl-5'-thioadenosine phosphorylase / adenosine deaminase: Terro_1058.
* S-Methyl-5-thio-D-ribose 1-phosphate <=> S-Methyl-5-thio-D-ribulose 1-phosphate (R04420, EC 5.3.1.23). Catalysed by methylthioribose-1-phosphate isomerase: Terro_1545.
* trans-Anhydromevalonate 5-phosphate <=> Isopentenyl phosphate. trans-Anhydromevalonate 5-phosphate <=> Isopentenyl phosphate + CO2 (R12895, EC 4.1.1.126). Catalysed by flavin prenyltransferase: Terro_1557.
* (5S,6S)-6-Amino-5-hydroxycyclohexa-1,3-diene-1-carboxylate <=> (1R,6S)-6-Amino-5-oxocyclohex-2-ene-1-carboxylate (R09707, EC 5.3.3.17). Catalysed by trans-2,3-dihydro-3-hydroxyanthranilate isomerase: Terro_0201.
* 5-Oxopentanoate <=> Glutarate. 5-Oxopentanoate + NAD+ + H2O <=> Glutarate + NADH + H+ (R02401, EC 1.2.1.20). Catalysed by succinate-semialdehyde dehydrogenase / glutarate-semialdehyde dehydrogenase: Terro_0860.
* (1R,6R)-6-Hydroxy-2-succinylcyclohexa-2,4-diene-1-carboxylate <=> 2-Succinylbenzoate. 2-Succinylbenzoate + H2O <=> (1R,6R)-6-Hydroxy-2-succinylcyclohexa-2,4-diene-1-carboxylate (R04031, EC 4.2.1.113). Catalysed by o-succinylbenzoate synthase: Terro_1602.
* D-Glycerate <=> 2-Phospho-D-glycerate. D-Glycerate + ATP <=> 2-Phospho-D-glycerate + ADP (R08572, EC 2.7.1.165). Catalysed by glycerate 2-kinase: Terro_0739.
* 2-Phosphoglycolate <=> Glycolate. 2-Phosphoglycolate + H2O <=> Glycolate + Orthophosphate (R01334, EC 3.1.3.18). Catalysed by phosphoglycolate phosphatase: Terro_1819.
* Demethylmenaquinol <=> Menaquinol. Demethylmenaquinol + S-Adenosyl-L-methionine <=> Menaquinol + S-Adenosyl-L-homocysteine (R09736, EC 2.1.1.163). Catalysed by demethylmenaquinone methyltransferase / 2-methoxy-6-polyprenyl-1,4-benzoquinol methylase: Terro_0768.
* 4-Hydroxybenzoate + all-trans-Polyprenyl diphosphate <=> 4-Hydroxy-3-polyprenylbenzoate. all-trans-Polyprenyl diphosphate + 4-Hydroxybenzoate <=> 4-Hydroxy-3-polyprenylbenzoate + Diphosphate (R05000, EC 2.5.1.39). Catalysed by 4-hydroxybenzoate polyprenyltransferase: Terro_3235.
* 4-Hydroxy-3-polyprenylbenzoate <=> 2-Polyprenylphenol. 2-Polyprenylphenol + CO2 <=> 4-Hydroxy-3-polyprenylbenzoate (R04985, EC 4.1.1.98). Catalysed by 4-hydroxy-3-polyprenylbenzoate decarboxylase: Terro_1325; flavin prenyltransferase: Terro_1557.
* 2-Methoxy-6-all-trans-polyprenyl-1,4-benzoquinol <=> 5-Methoxy-2-methyl-3-(all-trans-polyprenyl)benzene-1,4-diol. S-Adenosyl-L-methionine + 2-Methoxy-6-all-trans-polyprenyl-1,4-benzoquinol <=> S-Adenosyl-L-homocysteine + 5-Methoxy-2-methyl-3-(all-trans-polyprenyl)benzene-1,4-diol (R09737, EC 2.1.1.201). Catalysed by demethylmenaquinone methyltransferase / 2-methoxy-6-polyprenyl-1,4-benzoquinol methylase: Terro_0768.
* Xylitol <=> D-Xylulose. Xylitol + NAD+ <=> D-Xylulose + NADH + H+ (R01896, EC 1.1.1.14). Catalysed by L-iditol 2-dehydrogenase: Terro_0004, Terro_1866, Terro_1971, Terro_2337.
* D-Xylulose <=> D-Xylulose 5-phosphate. ATP + D-Xylulose <=> ADP + D-Xylulose 5-phosphate (R01639, EC 2.7.1.17). Catalysed by xylulokinase: Terro_2797.
* Cob(II)yrinate a,c diamide <=> Adenosyl cobyrinate a,c diamide. 2 ATP + 2 Cob(II)yrinate a,c diamide + [Reduced NADPH---hemoprotein reductase] <=> 2 Triphosphate + 2 Adenosyl cobyrinate a,c diamide + [Oxidized NADPH---hemoprotein reductase] (R12184, EC 2.5.1.17). Catalysed by cob(I)alamin adenosyltransferase: Terro_0172.
* (GlcA)2 (GlcNAc)1 (S)1 <=> (GlcA)1 (GlcNAc)1 (S)1. G13040 + H2O <=> G09660 + D-Glucuronate (R07818, EC 3.2.1.31). Catalysed by beta-glucuronidase: Terro_3905.
* (3S)-3-Hydroxyadipyl-CoA <=> 3-Oxoadipyl-CoA. (3S)-3-Hydroxyadipyl-CoA + NAD+ <=> 3-Oxoadipyl-CoA + NADH + H+ (R06941, EC 1.1.1.157). Catalysed by 3-hydroxybutyryl-CoA dehydrogenase: Terro_1469.
* L-Leucine <=> 4-Methyl-2-oxopentanoate. L-Leucine + 2-Oxoglutarate <=> 4-Methyl-2-oxopentanoate + L-Glutamate (R01090, EC 2.6.1.42). Catalysed by branched-chain amino acid aminotransferase: Terro_0821.
* 4-Methyl-2-oxopentanoate + Thiamin diphosphate <=> 3-Methyl-1-hydroxybutyl-ThPP + CO2 (R07601, EC 1.2.4.4). Catalysed by 2-oxoisovalerate dehydrogenase E1 component: Terro_1994, Terro_2360.
* 3-Methyl-1-hydroxybutyl-ThPP + Enzyme N6-(lipoyl)lysine <=> [Dihydrolipoyllysine-residue (2-methylpropanoyl)transferase] S-(3-methylbutanoyl)dihydrolipoyllysine + Thiamin diphosphate (R07602, EC 1.2.4.4). Catalysed by 2-oxoisovalerate dehydrogenase E1 component: Terro_1994, Terro_2360.
* Oxaloacetate <=> L-Aspartate. L-Aspartate + 2-Oxoglutarate <=> Oxaloacetate + L-Glutamate (R00355, EC 2.6.1.1). Catalysed by aspartate aminotransferase: Terro_3792.
* Pyruvate <=> L-Alanine. L-Alanine + 2-Oxoglutarate <=> Pyruvate + L-Glutamate (R00258, EC 2.6.1.2). Catalysed by alanine-synthesizing transaminase: Terro_3862.
* N-Acetyl-L-citrulline <=> L-Citrulline. N-Acetyl-L-citrulline + H2O <=> Acetate + L-Citrulline (R09107, EC 3.5.1.16). Catalysed by acetylornithine deacetylase: Terro_1965, Terro_2331.
